397 (emmaatlls/git_repository_emma): 4 hydroxyphenylacetate catabolism
Organism: an organism or community that the file does not name
11 reactions and 10 genes.
The model file names no subsystems; reactions are grouped by the subsystem or pathway that their identifiers have in BiGG, VMH, KEGG or MetaCyc, so a group may be only a fragment of its pathway.

- 4-Hydroxyphenylacetate + FADH2 + O2 → 3-4-Dihydroxyphenylacetate + FAD + H2O in the cytosol. 4 hydroxyphenylacetate 3 monooxygenase FADH2 (EC 1.14.14.9), encoded by NHOLFE_03628. MetaNetX MNXR95018.
- 3-4-Dihydroxyphenylacetate + O2 → 2-Hydroxy-5-carboxymethylmuconate-Semialdehyde + H+ in the cytosol. 3 4 dihydroxyphenylacetate 2 3 dioxygenase (EC 1.13.11.15), encoded by NHOLFE_03610. Rhea 15633, 15634; KEGG R03303; MetaNetX MNXR94835.
- 2-Hydroxy-5-carboxymethylmuconate-Semialdehyde + H2O + NAD+ → 5-Carboxymethyl-2-hydroxymuconate + 2 H+ + NADH in the cytosol. 4 carboxy 2 hydroxymuconate 6 semialdehyde dehydrogenase (EC 1.1.1.312, 1.2.1.60), encoded by NHOLFE_03611. Rhea 15681, 15682; KEGG R04418; MetaNetX MNXR94997.
- 5-Carboxymethyl-2-hydroxymuconate → 5-Carboxy-2-oxohept-3-enedioate in the cytosol. 5 carboxymethyl 2 hydroxymuconate delta isomerase (EC 5.3.3.10), encoded by NHOLFE_03609 or NHOLFE_05525. KEGG R04379; MetaNetX MNXR142618.
- 5-Carboxy-2-oxohept-3-enedioate + H+ → 2-Hydroxyhepta-2-4-dienedioate + CO2 in the cytosol. 5 carboxy 2 oxohept 3 enedioate decarboxylation, encoded by NHOLFE_03613. MetaNetX MNXR142617.
- 2-Hydroxyhepta-2-4-dienedioate + H2O → 4-Hydroxy-2-ketopimelate in the cytosol. 2hh24dd hydratase, encoded by NHOLFE_03607. MetaNetX MNXR94799.
- 4-Hydroxy-2-ketopimelate → Pyruvate + Succinic semialdehyde in the cytosol. 4h2kpi Lyase (EC 4.1.2.52), encoded by NHOLFE_03606. Rhea 25788, 25789; KEGG R01645; MetaNetX MNXR95000.
- 4 Hydroxyphenylacetic acid C8H8O3 + FADH2 + O2 → 3-4-Dihydroxyphenylacetate + FAD + H2O in the cytosol. 4 hydroxyphenylacetate 3 monooxygenase FADH2 (EC 1.14.14.9), encoded by NHOLFE_03628. Rhea 30595, 30596; MetaNetX MNXR137946.
- 3-4-Dihydroxyphenylacetate + O2 → 2-Hydroxy-5-carboxymethylmuconate-Semialdehyde + H+ in the cytosol. 3 4 dihydroxyphenylacetate 2 3 dioxygenase (EC 1.13.11.15), encoded by NHOLFE_03610. Rhea 15633, 15634; KEGG R03303; MetaNetX MNXR94835.
- 4 Hydroxyphenylacetic acid C8H8O3 + H+ + NADH + O2 → 3-4-Dihydroxyphenylacetate + H2O + NAD+ in the cytosol. 4 hydroxyphenylacetate 3 monooxygenase nadh (EC 1.14.14.9), encoded by NHOLFE_03627 or NHOLFE_03628. Rhea 16681, 16682; KEGG R02698; MetaNetX MNXR137947.
- 4-Hydroxyphenylacetate + H+ + NADH + O2 → 3-4-Dihydroxyphenylacetate + H2O + NAD+ in the cytosol. 4 hydroxyphenylacetate 3 monooxygenase nadh (EC 1.14.14.9), encoded by NHOLFE_02953 or NHOLFE_03627 or NHOLFE_03628 or (NHOLFE_03627 and NHOLFE_03628). MetaNetX MNXR95019.

Genes: NHOLFE_03607, NHOLFE_03610, NHOLFE_03606, NHOLFE_03628, NHOLFE_03627, NHOLFE_03611, NHOLFE_03609, NHOLFE_05525, NHOLFE_02953, NHOLFE_03613